Cardiolipin Biosynthesis CL(22:5(4Z,7Z,10Z,13Z,16Z)/14:0/22:6(4Z,7Z,10Z,13Z,16Z,19Z)/22:5(7Z,10Z,13Z,16Z,19Z)) (SMP0308462)

Organism: Mus musculus
Category: Metabolite Pathway / Metabolic

Reactions among these elements
1. Dihydroxyacetone phosphate + NADH => Glycerol 3-phosphate + NAD; catalysed by Glycerol-3-phosphate dehydrogenase [NAD(+)], cytoplasmic (Gpd1)
2. Osbondoyl-CoA + Glycerol 3-phosphate => Coenzyme A + LysoPA(22:5(4Z,7Z,10Z,13Z,16Z)/0:0); catalysed by Glycerol-3-phosphate acyltransferase (Gpam)

Proteins
Glycerol-3-phosphate dehydrogenase [NAD(+)], cytoplasmic (Gpd1, P13707); Glycerol-3-phosphate dehydrogenase [NAD(+)], cytoplasmic (Gpd1, Q5DTS5); 1-Acyl-sn-glycerol-3-phosphate acyltransferase epsilon (Agpat5, Q9D1E8); 1-acyl-sn-glycerol-3-phosphate acyltransferase epsilon (Agpat5, Q8CGN6); Phosphatidate cytidylyltransferase 2 (Cds2, Q99L43); Phosphatidate cytidylyltransferase 2 (Cds2, Q6NSU1); CDP-diacylglycerol--glycerol-3-phosphate 3-phosphatidyltransferase, mitochondrial (Pgs1, Q8BHF7); CDP-diacylglycerol--glycerol-3-phosphate 3-phosphatidyltransferase, mitochondrial (Pgs1, Q8R4R7); Phosphatidylglycerophosphatase and protein-tyrosine phosphatase 1 (Ptpmt1, Q66GT5); Phosphatidylglycerophosphatase and protein-tyrosine phosphatase 1 (Ptpmt1, Q9D622); Glycerol-3-phosphate acyltransferase; Cardiolipin synthase

Genes in the diagram
Gpam, Crls1

Metabolites
CDP-DG(22:6(4Z,7Z,10Z,13Z,16Z,19Z)/22:5(7Z,10Z,13Z,16Z,19Z)); Coenzyme A; Cytidine monophosphate; Cytidine triphosphate; Dihydroxyacetone phosphate; Glycerol 3-phosphate; Hydrogen Ion; LysoPA(22:5(4Z,7Z,10Z,13Z,16Z)/0:0); NAD; NADH; Osbondoyl-CoA; PA(22:5(4Z,7Z,10Z,13Z,16Z)/14:0); PG(16:0/16:0); Phosphate; Pyrophosphate; Tetradecanoyl-CoA ; Water

Summary
Cardiolipin (CL) is an important component of the inner mitochondrial membrane where it constitutes about 20% of the total lipid composition. It is essential for the optimal function of numerous enzymes that are involved in mitochondrial energy metabolism (Wikipedia). Cardiolipin biosynthesis occurs mainly in the mitochondria, but there also exists an alternative synthesis route for CDP-diacylglycerol that takes place in the endoplasmic reticulum. This second route may supplement this pathway. All membrane-localized enzymes are coloured dark green in the image. First, dihydroxyacetone phosphate (or glycerone phosphate) from glycolysis is used by the cytosolic enzyme glycerol-3-phosphate dehydrogenase [NAD(+)] to synthesize sn-glycerol 3-phosphate. Second, the mitochondrial outer membrane enzyme glycerol-3-phosphate acyltransferase esterifies an acyl-group to the sn-1 position of sn-glycerol 3-phosphate to form 1-acyl-sn-glycerol 3-phosphate (lysophosphatidic acid or LPA). Third, the enzyme 1-acyl-sn-glycerol-3-phosphate acyltransferase converts LPA into phosphatidic acid (PA or 1,2-diacyl-sn-glycerol 3-phosphate) by esterifying an acyl-group to the sn-2 position of the glycerol backbone. PA is then transferred to the inner mitochondrial membrane to continue cardiolipin synthesis. Fourth, magnesium-dependent phosphatidate cytidylyltransferase catalyzes the conversion of PA into CDP-diacylglycerol. Fifth, CDP-diacylglycerol--glycerol-3-phosphate 3-phosphatidyltransferase synthesizes phosphatidylglycerophosphate (PGP). Sixth, phosphatidylglycerophosphatase and protein-tyrosine phosphatase dephosphorylates PGP to form phosphatidylglycerol (PG). Last, cardiolipin synthase catalyzes the synthesis of cardiolipin by transferring a phosphatidyl group from a second CDP-diacylglycerol to PG. It requires a divalent metal cation cofactor.

References
PMID 3027100, PMID 3755721, PMID 3015943, PMID 1721057, PMID 16682971, PMID 16141072